Cutin, suberine and wax biosynthesis - Acinetobacter baumannii AB5075-UW
KEGG pathway aban00073
Organism: Acinetobacter baumannii AB5075-UW (Prokaryotes > Bacteria > other Gammaproteobacteria > Acinetobacter)
Genes are placed on KEGG's reference pathway by orthology. The organism may not use every step.
Class: Metabolism > Lipid metabolism

[Reactions]
Long-chain acyl-CoA => Long-chain aldehyde. Long-chain aldehyde + CoA + NADP+ <=> Long-chain acyl-CoA + NADPH + H+ (R02620, EC 1.2.1.-). Catalysed by fatty acyl-CoA reductase: acr1 (ABUW_0260).
Long-chain acyl-CoA + Primary alcohol => Wax ester. Long-chain acyl-CoA + Long-chain alcohol <=> CoA + Wax ester (R13459, EC 2.3.1.75). Catalysed by wax synthase / diacylglycerol O-acyltransferase: wax-dgaT (ABUW_0721).
